341220.0 (lanl/friendlyNets): Pentose and glucuronate interconversions
Organism: Lactonifactor longoviformis
12 reactions and 19 genes.
The model file names no subsystems; reactions are grouped by the subsystem or pathway that their identifiers have in BiGG, VMH, KEGG or MetaCyc, so a group may be only a fragment of its pathway.

reaction | equation | compartment | EC | gene rule | PMID
ATP:D-xylulose 5-phosphotransferase | D-Lyxulose + ATP -> D-Xylulose5-phosphate + ADP + H+ | cytosol | 2.7.1.17 | WP_072848227.1 or WP_072854700.1 or WP_072848942.1 or WP_072849527.1 or WP_072849404.1 | -
L-ribulose-5-phosphate 4-epimerase | L-ribulose-5-phosphate <-> D-Xylulose5-phosphate | cytosol | 5.1.3.4 | WP_072848786.1 | -
ATP:D-ribulose 5-phosphotransferase | D-Ribulose + ATP -> ADP + H+ + D-Ribulose5-phosphate | cytosol | 2.7.1.16, 2.7.1.47 | WP_084068089.1 or WP_072848787.1 | -
D-Altronate:NAD+ 3-oxidoreductase | D-Altronate + NAD <-> D-Tagaturonate + NADH + H+ | cytosol | 1.1.1.58 | WP_103711309.1 | -
D-altronate hydro-lyase (2-dehydro-3-deoxy-D-gluconate-forming) | D-Altronate -> H2O + 2-keto-3-deoxygluconate | cytosol | 4.2.1.7 | WP_072850844.1 | -
2-Dehydro-3-deoxy-D-gluconate:NAD+ 5-oxidoreductase | 2-keto-3-deoxygluconate + NAD <-> 2,5-Diketo-3-deoxy-D-gluconate + NADH + H+ | cytosol | 1.1.1.125, 1.1.1.127 | WP_072851372.1 or WP_072849482.1 or WP_072848918.1 | -
D-Mannonate:NAD+ 5-oxidoreductase | D-Mannonate + NAD <-> D-Fructuronate + NADH + H+ | cytosol | 1.1.1.57 | WP_072848927.1 | -
L-Arabitol:NADP+ 1-oxidoreductase | L-Lyxitol + NADP <-> NADPH + H+ + L-Arabinose | cytosol | 1.1.1.21 | WP_072852989.1 or WP_072848509.1 | -
L-Arabinose aldose-ketose-isomerase | L-Arabinose <-> L-Ribulose | cytosol | 5.3.1.4 | WP_072848788.1 | -
ATP:L-ribulose 5-phosphotransferase | ATP + L-Ribulose -> ADP + H+ + L-ribulose-5-phosphate | cytosol | 2.7.1.16 | WP_084068089.1 or WP_072848787.1 | -
L-ribulose-5-phosphate 3-epimerase | L-ribulose-5-phosphate <-> L-Xylulose 5-phosphate | cytosol | 5.-.-.-, 5.1.3.1, 5.1.3.22 | WP_072854672.1 | -
D-mannonate hydro-lyase | D-Mannonate -> H2O + 2-keto-3-deoxygluconate | cytosol | 4.2.1.8 | WP_072848926.1 | -

Genes: WP_072848227.1, WP_072854700.1, WP_072848942.1, WP_072849527.1, WP_072849404.1, WP_072848786.1, WP_084068089.1, WP_072848787.1, WP_072848788.1, WP_072851372.1, WP_072849482.1, WP_072848918.1, WP_103711309.1, WP_072854672.1, WP_072850844.1, WP_072848927.1, WP_072852989.1, WP_072848509.1, WP_072848926.1